A KEGG organism pathway
Organism: Bacillus sp. SDLI1 (Prokaryotes > Bacteria > Bacilli > Bacillus)
Genes are placed on KEGG's reference pathway by orthology. The organism may not use every step.

## Reactions
- D-Ornithine <=> 5-Amino-2-oxopentanoic acid. D-Ornithine + 2-Oxo acid <=> 5-Amino-2-oxopentanoic acid + D-Amino acid (R02459, EC 2.6.1.21). Catalysed by D-alanine transaminase: AUL54_05655.
- D-Arginine <=> 5-Guanidino-2-oxopentanoate. D-Arginine + 2-Oxo acid <=> 5-Guanidino-2-oxopentanoate + D-Amino acid (R02924, EC 2.6.1.21). Catalysed by D-alanine transaminase: AUL54_05655.
- L-Arginine <=> D-Arginine (R00567, EC 5.1.1.10). Catalysed by amino-acid racemase: AUL54_14930.
- L-Alanine <=> D-Alanine (R00401, EC 5.1.1.1). Catalysed by alanine racemase: AUL54_18565, AUL54_08380.
- D-Alanine <=> Pyruvate. D-Alanine + 2-Oxoglutarate <=> Pyruvate + D-Glutamate (R01148, EC 2.6.1.21). Catalysed by D-alanine transaminase: AUL54_05655.
- D-Alanine => D-Alanyl-D-alanine. ATP + 2 D-Alanine <=> ADP + Orthophosphate + D-Alanyl-D-alanine (R01150, EC 6.3.2.4). Catalysed by D-alanine-D-alanine ligase: ddl (AUL54_08420).
- D-Alanine <=> Pyruvate. D-Amino acid + Pyruvate <=> 2-Oxo acid + D-Alanine (R01344, EC 2.6.1.21). Catalysed by D-alanine transaminase: AUL54_05655.
- D-Alanine => O-D-Alanyl-poly(ribitol phosphate). ATP + D-Alanine + Poly(ribitol phosphate) <=> AMP + Diphosphate + O-D-Alanyl-poly(ribitol phosphate) (R02718, EC 6.1.1.13). Catalysed by D-alanine--poly(phosphoribitol) ligase subunit 1: AUL54_11885; D-alanine--poly(phosphoribitol) ligase subunit 2: AUL54_11875.
- L-Aspartate <=> D-Aspartate (R00491, EC 5.1.1.13). Catalysed by aspartate racemase: AUL54_07445.
- L-Glutamine <=> D-Glutamine (R00579, EC 5.1.1.10). Catalysed by amino-acid racemase: AUL54_14930.
- D-Glutamine => D-Glutamate. D-Glutamine + H2O <=> D-Glutamate + Ammonia (R01579, EC 3.5.1.2). Catalysed by glutaminase: AUL54_09400, AUL54_03195; phosphoribosylformylglycinamidine synthase subunit PurQ / glutaminase: AUL54_07350.
- D-Glutamate => UDP-N-acetylmuramoyl-L-alanyl-D-glutamate. ATP + UDP-N-acetylmuramoyl-L-alanine + D-Glutamate <=> ADP + Orthophosphate + UDP-N-acetylmuramoyl-L-alanyl-D-glutamate (R02783, EC 6.3.2.9). Catalysed by UDP-N-acetylmuramoylalanine--D-glutamate ligase: murD (AUL54_03015).
- N-Acetyl-D-glutamate <=> N-Acetyl-L-glutamate (R13097, EC 5.1.1.25). Catalysed by L-Ala-D/L-Glu epimerase / N-acetyl-D-glutamate racemase: AUL54_04120.
- L-Glutamate <=> D-Glutamate (R00260, EC 5.1.1.3). Catalysed by glutamate racemase: AUL54_17045.
- L-Serine <=> D-Serine (R00589, EC 5.1.1.10). Catalysed by amino-acid racemase: AUL54_14930.
- D-Serine <=> Pyruvate. D-Serine <=> Pyruvate + Ammonia (R00221, EC 4.3.1.18). Catalysed by D-serine dehydratase: AUL54_18875.
- L-Ornithine <=> D-Ornithine (R00672, EC 5.1.1.10). Catalysed by amino-acid racemase: AUL54_14930.
- D-Phenylalanine <=> Phenylpyruvate. D-Phenylalanine + 2-Oxoglutarate <=> Phenylpyruvate + D-Glutamate (R01582, EC 2.6.1.21). Catalysed by D-alanine transaminase: AUL54_05655.
- L-Cysteine <=> D-Cysteine (R00903, EC 5.1.1.10). Catalysed by amino-acid racemase: AUL54_14930.
- LL-2,6-Diaminoheptanedioate <=> meso-2,6-Diaminoheptanedioate (R02735, EC 5.1.1.7). Catalysed by diaminopimelate epimerase: AUL54_15070.
- meso-2,6-Diaminoheptanedioate => L-Lysine. meso-2,6-Diaminoheptanedioate <=> L-Lysine + CO2 (R00451, EC 4.1.1.20). Catalysed by diaminopimelate decarboxylase: AUL54_19090.
- L-Lysine <=> D-Lysine (R00460, EC 5.1.1.10). Catalysed by amino-acid racemase: AUL54_14930.
- D-Lysine => 6-Amino-2-oxohexanoate. D-Lysine + 2-Oxo acid <=> 6-Amino-2-oxohexanoate + D-Amino acid (R02851, EC 2.6.1.21). Catalysed by D-alanine transaminase: AUL54_05655.

## Compounds on the reference map, across all species
Pyruvate; L-Glutamate; 2-Oxoglutarate; Oxaloacetate; Glycine; L-Alanine; L-Lysine; L-Aspartate; L-Arginine; L-Glutamine; L-Serine; L-Methionine; L-Ornithine; L-Phenylalanine; Acetaldehyde; L-Cysteine; D-Alanine; Putrescine; L-Histidine; L-Proline; Phenylpyruvate; L-Threonine; D-Glutamate; D-Aspartate; 5-Aminopentanoate; 2,5-Dioxopentanoate; D-Ornithine; N-Acetyl-L-glutamate; LL-2,6-Diaminoheptanedioate; meso-2,6-Diaminoheptanedioate; UDP-N-acetylmuramoyl-L-alanyl-D-glutamate; D-Lysine; D-Serine; D-Proline; D-Arginine; D-Cysteine; D-Glutamine; D-Threonine; D-Methionine; D-Alanyl-D-alanine; 5-Amino-2-oxopentanoic acid; Hydroxyproline; 4-Methylthio-2-oxobutanoic acid; Bacitracin; Cadaverine; D-Lombricine; 5-Oxo-D-proline; D-Phenylalanine; N-Phospho-D-lombricine; 6-Amino-2-oxohexanoate; 2-Amino-4-oxopentanoic acid; cis-4-Hydroxy-D-proline; 1-Pyrroline-2-carboxylate; 5-Guanidino-2-oxopentanoate; 5-D-Glutamyl-D-glutamyl-peptide; (2R,4S)-2,4-Diaminopentanoate; O-D-Alanyl-poly(ribitol phosphate); 1-Pyrroline-4-hydroxy-2-carboxylate; D-Alanyl-alanyl-poly(glycerolphosphate); (2R,5S)-2,5-Diaminohexanoate; N-Acetyl-D-phenylalanine; 2-Amino-5-oxohexanoate; Linatine; 2-Oxo-4-hydroxy-5-aminovalerate; Pyrrole-2-carboxylate; D-Histidine; Staphylopine; (2S)-2-Amino-4-{[(1R)-1-carboxy-2-(1H-imidazol-4-yl)ethyl]amino}butanoate; N-Acetyl-D-glutamate

This pathway is D-Amino acid metabolism - Bacillus sp. SDLI1.
KEGG pathway bacs00470
Class: Metabolism > Metabolism of other amino acids

## Related pathways
- Glycolysis / Gluconeogenesis; Citrate cycle (TCA cycle); Alanine, aspartate and glutamate metabolism; Glycine, serine and threonine metabolism; Cysteine and methionine metabolism; Lysine biosynthesis; Lysine degradation; Arginine and proline metabolism; Histidine metabolism; Phenylalanine metabolism; Peptidoglycan biosynthesis; Pyruvate metabolism
